Folate biosynthesis in an organism or community that the file does not name
Subsystem of lista-GEM (LabFisUFV/lista-GEM), a genome-scale metabolic model of an organism or community that the file does not name. It holds 12 reactions and 8 genes.
The model file names no subsystems; reactions are grouped by the subsystem or pathway that their identifiers have in BiGG, VMH, KEGG or MetaCyc, so a group may be only a fragment of its pathway.

1. 4-amino-4-deoxychorismate synthase, EC 2.6.1.85
   chorismate + L-glutamine → 4-amino-4-deoxychorismate + L-glutamate  (cytoplasm)
   Genes: ODQ76654.1
   Note: Included by getModelFromHomology

2. dihydrofolate synthase, EC 6.3.2.12
   7,8-dihydropteroate + ATP + L-glutamate → ADP + dihydrofolic acid + H+ + phosphate  (cytoplasm)
   Genes: ODQ74510.1
   Note: Included by getModelFromHomology

3. dihydrofolate reductase, EC 1.5.1.3
   dihydrofolic acid + H+ + NADPH → NADP(+) + THF  (cytoplasm)
   Genes: ODQ73079.1
   Note: Included by getModelFromHomology

4. tetrahydrofolate:L-glutamate gamma-ligase (ADP-forming), EC 6.3.2.17
   ATP + L-glutamate + THF ⇌ 5,6,7,8-tetrahydrofolyl-L-glutamic acid + ADP + H+ + phosphate  (cytoplasm)
   Genes: ODQ74510.1 or ODQ74828.1
   Note: Included by getModelFromHomology

5. dihydrofolate reductase, EC 1.5.1.3
   dihydrofolic acid + H+ + NADPH → NADP(+) + THF  (mitochondrion)
   Genes: ODQ73079.1
   Note: Included by getModelFromHomology

6. dihydroneopterin aldolase, EC 2.5.1.15, 2.7.6.3, 4.1.2.25
   7,8-dihydroneopterin → 2-amino-6-(hydroxymethyl)-7,8-dihydropteridin-4-ol + glycolaldehyde  (mitochondrion)
   Genes: ODQ70574.1
   Note: Included by getModelFromHomology

7. 2-amino-4-hydroxy-6-hydroxymethyldihydropteridine diphosphokinase, EC 2.5.1.15, 2.7.6.3, 4.1.2.25
   2-amino-6-(hydroxymethyl)-7,8-dihydropteridin-4-ol + ATP → (2-amino-4-hydroxy-7,8-dihydropteridin-6-yl)methyl trihydrogen diphosphate + AMP + H+  (mitochondrion)
   Genes: ODQ70574.1
   Note: Included by getModelFromHomology

8. dihydropteroate synthase, EC 2.5.1.15, 2.7.6.3, 4.1.2.25
   (2-amino-4-hydroxy-7,8-dihydropteridin-6-yl)methyl trihydrogen diphosphate + 4-aminobenzoate → 7,8-dihydropteroate + diphosphate  (mitochondrion)
   Genes: ODQ70574.1
   Note: Included by getModelFromHomology

9. dihydropteroate synthase, EC 2.5.1.15, 2.7.6.3, 4.1.2.25
   2-amino-6-(hydroxymethyl)-7,8-dihydropteridin-4-ol + 4-aminobenzoate → 7,8-dihydropteroate + H2O  (mitochondrion)
   Genes: ODQ70574.1
   Note: Included by getModelFromHomology

10. GTP cyclohydrolase I, EC 3.5.4.16
   GTP + H2O → 7,8-dihydroneopterin 3'-triphosphate + formate + H+  (cytoplasm)
   Genes: ODQ70737.1
   Note: Included by getModelFromHomology

11. alkaline phosphatase (dihydroneopterin), EC 3.1.3.1, 3.1.3.54, 3.1.7.6
   7,8-dihydroneopterin 3'-triphosphate + 3 H2O → 7,8-dihydroneopterin + 2 H+ + 3 phosphate  (cytoplasm)
   Genes: ODQ74614.1
   Note: Included by getModelFromHomology

12. GTP cyclohydrolase II, EC 3.5.4.25
   GTP + 3 H2O → 2,5-diamino-4-hydroxy-6-(5-phosphoribosylamino)pyrimidine + diphosphate + formate + 2 H+  (cytoplasm)
   Genes: ODQ73670.1
   Note: Included by getModelFromHomology